Cardiolipin Biosynthesis CL(8:0/17:0/i-21:0/23:0) (SMP0224185)

Organism: Homo sapiens
Category: Metabolite Pathway / Metabolic

Summary
Cardiolipin (CL) is an important component of the inner mitochondrial membrane where it constitutes about 20% of the total lipid composition. It is essential for the optimal function of numerous enzymes that are involved in mitochondrial energy metabolism (Wikipedia). Cardiolipin biosynthesis occurs mainly in the mitochondria, but there also exists an alternative synthesis route for CDP-diacylglycerol that takes place in the endoplasmic reticulum. This second route may supplement this pathway. All membrane-localized enzymes are coloured dark green in the image. First, dihydroxyacetone phosphate (or glycerone phosphate) from glycolysis is used by the cytosolic enzyme glycerol-3-phosphate dehydrogenase [NAD(+)] to synthesize sn-glycerol 3-phosphate. Second, the mitochondrial outer membrane enzyme glycerol-3-phosphate acyltransferase esterifies an acyl-group to the sn-1 position of sn-glycerol 3-phosphate to form 1-acyl-sn-glycerol 3-phosphate (lysophosphatidic acid or LPA). Third, the enzyme 1-acyl-sn-glycerol-3-phosphate acyltransferase converts LPA into phosphatidic acid (PA or 1,2-diacyl-sn-glycerol 3-phosphate) by esterifying an acyl-group to the sn-2 position of the glycerol backbone. PA is then transferred to the inner mitochondrial membrane to continue cardiolipin synthesis. Fourth, magnesium-dependent phosphatidate cytidylyltransferase catalyzes the conversion of PA into CDP-diacylglycerol. Fifth, CDP-diacylglycerol--glycerol-3-phosphate 3-phosphatidyltransferase synthesizes phosphatidylglycerophosphate (PGP). Sixth, phosphatidylglycerophosphatase and protein-tyrosine phosphatase dephosphorylates PGP to form phosphatidylglycerol (PG). Last, cardiolipin synthase catalyzes the synthesis of cardiolipin by transferring a phosphatidyl group from a second CDP-diacylglycerol to PG. It requires a divalent metal cation cofactor.

References
PMID 16678169, PMID 21173190, PMID 22409430, PMID 18238778, PMID 16460752, PMID 24549054, PMID 7772607, PMID 14702039, PMID 17974005